2016_01_12_model (marichards/methanococcus): Sialic Acid Metabolism
Organism: an organism or community that the file does not name
3 reactions and 3 genes.

1. D-Glucosamine 1-phosphate 1,6-phosphomutase (rxn01485[c0]), EC 5.4.2.10, 5.4.2.2
   D-Glucosamine1-phosphate <=> D-Glucosamine phosphate  (cytosol)
   Genes: mmp1077

2. UDP-N-acetyl-D-glucosamine 2-epimerase (rxn00292[c0]), EC 5.1.3.14
   H2O + UDP-N-acetylglucosamine => UDP + N-Acetyl-D-mannosamine  (cytosol)
   Genes: mmp0705 or mmp0357

3. UDP-N-acetyl-D-glucosamine 2-epimerase (rxn00297[c0]), EC 5.1.3.14
   UDP-N-acetylglucosamine <=> UDP-N-acetyl-D-mannosamine  (cytosol)
   Genes: mmp0705 or mmp0357